filtered-Reactions.tbl (DriesClose/Validation-PaRMMoSaHN): 10-trans-heptadecenoyl-CoA degradation (reductase-dependent, yeast)
Organism: an organism or community that the file does not name
24 reactions and 3 genes.

1. Succinyl-CoA:acetyl-CoA C-acyltransferase (rxn00598_c0), EC 2.3.1.9, 2.3.1.16
   CoA + 3-Oxoadipyl-CoA => Acetyl-CoA + Succinyl-CoA  (cytosol)
   Genes: EGBHEG_13825 or EGBHEG_24725

2. acetyl-CoA:propanoyl-CoA 2-C-acetyltransferase (rxn00676_c0), EC 2.3.1.9, 2.3.1.16
   Acetyl-CoA + Propionyl-CoA <=> CoA + 2-Methylacetoacetyl-CoA  (cytosol)
   Genes: EGBHEG_13825 or EGBHEG_24725

3. butanoyl-CoA:acetyl-CoA C-butanoyltransferase (rxn00874_c0), EC 2.3.1.9, 2.3.1.16
   Acetyl-CoA + Butyryl-CoA <=> CoA + 3-Oxohexanoyl-CoA  (cytosol)
   Genes: EGBHEG_13825 or EGBHEG_24725

4. Octanoyl-CoA:acetyl-CoA C-acyltransferase (rxn02680_c0), EC 2.3.1.9, 2.3.1.16
   Acetyl-CoA + Octanoyl-CoA <=> CoA + 3-Oxodecanoyl-CoA  (cytosol)
   Genes: EGBHEG_13825 or EGBHEG_24725

5. myristoyl-CoA:acetylCoA C-myristoyltransferase (rxn02804_c0), EC 2.3.1.9, 2.3.1.16
   Acetyl-CoA + Myristoyl-CoA <=> CoA + 3-Oxopalmitoyl-CoA  (cytosol)
   Genes: EGBHEG_13825 or EGBHEG_24725

6. Decanoyl-CoA:acetyl-CoA C-acyltransferase (rxn03243_c0), EC 2.3.1.9, 2.3.1.16
   Acetyl-CoA + Decanoyl-CoA <=> CoA + 3-Oxododecanoyl-CoA  (cytosol)
   Genes: EGBHEG_13825 or EGBHEG_24725

7. Hexanoyl-CoA:acetyl-CoA C-acyltransferase (rxn03248_c0), EC 2.3.1.9, 2.3.1.16
   Acetyl-CoA + Hexanoyl-CoA <=> CoA + 3-Oxooctanoyl-CoA  (cytosol)
   Genes: EGBHEG_13825 or EGBHEG_24725

8. rxn03796 (rxn03796_c0), EC 2.3.1.9, 2.3.1.16
   CoA + Benzoyl acetyl-CoA <=> H+ + Acetyl-CoA + Benzoyl-CoA  (cytosol)
   Genes: EGBHEG_13825 or EGBHEG_24725

9. Acyl-CoA:acetyl-CoA C-acyltransferase (rxn05831_c0), EC 2.3.1.9, 2.3.1.16
   Acetyl-CoA + Acyl-CoA <=> CoA + 3-Oxoacyl-CoA  (cytosol)
   Genes: EGBHEG_13825 or EGBHEG_24725

10. Lauroyl-CoA:acetyl-CoA C-acyltransferase (rxn06510_c0), EC 2.3.1.9, 2.3.1.16
   Acetyl-CoA + Lauroyl-CoA <=> CoA + 3-Oxotetradecanoyl-CoA  (cytosol)
   Genes: EGBHEG_13825 or EGBHEG_24725

11. rxn07681 (rxn07681_c0), EC 2.3.1.9, 2.3.1.16
   Acetyl-CoA + OPC6-CoA <=> CoA + 3-Oxo-OPC8-CoA  (cytosol)
   Genes: EGBHEG_13825 or EGBHEG_24725

12. rxn07685 (rxn07685_c0), EC 2.3.1.9, 2.3.1.16
   Acetyl-CoA + OPC4-CoA <=> CoA + 3-Oxo-OPC6-CoA  (cytosol)
   Genes: EGBHEG_13825 or EGBHEG_24725

13. rxn07689 (rxn07689_c0), EC 2.3.1.9, 2.3.1.16
   Acetyl-CoA + (+)-7-Isojasmonic acid CoA <=> CoA + 3-Oxo-OPC4-CoA  (cytosol)
   Genes: EGBHEG_13825 or EGBHEG_24725

14. rxn07727 (rxn07727_c0), EC 2.3.1.9, 2.3.1.16
   Acetyl-CoA + (4Z,7Z,10Z,13Z,16Z,19Z)-Docosahexaenoyl-CoA <=> CoA + (6Z,9Z,12Z,15Z,18Z,21Z)-3-Oxotetracosahexa-6,9,12,15,18,21-enoyl-CoA  (cytosol)
   Genes: EGBHEG_13825 or EGBHEG_24725

15. rxn07743 (rxn07743_c0), EC 2.3.1.9, 2.3.1.16
   Acetyl-CoA + (4Z,7Z,10Z,13Z,16Z)-Docosapentaenoyl-CoA <=> CoA + (6Z,9Z,12Z,15Z,18Z)-3-Oxotetracosapenta-6,9,12,15,18-enoyl-CoA  (cytosol)
   Genes: EGBHEG_13825 or EGBHEG_24725

16. 7-methyl-3-oxo-6-octenoyl-CoA:acetyl-CoA C-acyltransferase (rxn07880_c0), EC 2.3.1.9, 2.3.1.16
   CoA + 7-Methyl-3-oxo-6-octenoyl-CoA <=> Acetyl-CoA + 5-Methylhex-4-enoyl-CoA  (cytosol)
   Genes: EGBHEG_13825 or EGBHEG_24725

17. 3-methylcrotonyl-CoA:acetyl-CoA C-acyltransferase (rxn07884_c0), EC 2.3.1.9, 2.3.1.16
   CoA + 5-Methyl-3-oxo-4-hexenoyl-CoA <=> H+ + Acetyl-CoA + Dimethylacryloyl-CoA  (cytosol)
   Genes: EGBHEG_13825 or EGBHEG_24725

18. acetyl-CoA C-acyltransferase, putative / 3-ketoacyl-CoA thiolase, putative (rxn03288_c0), EC 2.3.1.9, 2.3.1.16
   CoA + 3alpha,7alpha-Dihydroxy-5beta-24-oxocholestanoyl-CoA => Propionyl-CoA + Chenodeoxyglycocholoyl-CoA  (cytosol)
   Genes: EGBHEG_13825 or EGBHEG_24725

19. 3-ketoacyl-CoA thiolase (rxn08767_c0), EC 2.3.1.9, 2.3.1.16
   CoA + 3-Oxostearoyl-CoA => H+ + Acetyl-CoA + Palmitoyl-CoA  (cytosol)
   Genes: EGBHEG_13825 or EGBHEG_24725

20. acyl-CoA oxidase (hexadecanoyl-CoA), peroxisomal (rxn09476_c0), EC 1.3.3.6
   O2 + Palmitoyl-CoA => H2O2 + (2E)-Hexadecenoyl-CoA  (cytosol)
   Genes: EGBHEG_25185

21. acyl-CoA oxidase (octadecanoyl-CoA), peroxisomal (rxn09475_c0), EC 1.3.3.6
   H+ + O2 + strcoa => H2O2 + (2E)-Octadecenoyl-CoA  (cytosol)
   Genes: EGBHEG_25185

22. acyl-CoA oxidase (rxn09477_c0), EC 1.3.3.6
   O2 + Myristoyl-CoA => H2O2 + (2E)-Tetradecenoyl-CoA  (cytosol)
   Genes: EGBHEG_25185

23. acyl-CoA oxidase (dodecanoyl-CoA), peroxisomal (rxn09478_c0), EC 1.3.3.6
   O2 + Lauroyl-CoA => H2O2 + (2E)-Dodecenoyl-CoA  (cytosol)
   Genes: EGBHEG_25185

24. acyl-CoA oxidase (decanoyl-CoA), peroxisomal (rxn09479_c0), EC 1.3.3.6
   O2 + Decanoyl-CoA => H2O2 + (2E)-Decenoyl-CoA  (cytosol)
   Genes: EGBHEG_25185